Glycerolipid metabolism in Chlamydomonas reinhardtii (part 4 of 4)
Subsystem of Model Exported from COBRA Toolbox (arendma/COMMIT), a genome-scale metabolic model of Chlamydomonas reinhardtii. It holds 348 reactions and 65 genes.

272. digalatcosyldiacylglycerol 16-carbon delta4-desaturase (18:3(9Z,12Z,15Z)/16:4(4Z,7Z,10Z,13Z))
   Digalactosyldiacylglycerol (1-(9Z,12Z,15Z)-octadecatrienoyl,2-(4Z,7Z,10Z)-hexadecatrienoyl, 18:3(9Z,12Z,15Z)/16:3(4Z,7Z,10Z)) + Oxidized ferredoxin + 4 NADPH + O2 => Digalactosyldiacylglycerol (1-(9Z,12Z,15Z)-octadecatrienoyl,2-(4Z,7Z,10Z,13Z)-hexadecatetraenoyl, 18:3(9Z,12Z,15Z)/16:4(4Z,7Z,10Z,13Z)) + Reduced ferredoxin + 2 H2O + 4 NADP+  (chloroplast)
   Genes: Cre16.g658400.t1.2 or Cre17.g700950.t1.2 or Cre03.g183850.t1.2 or Cre06.g306350.t1.2 or Cre07.g334800.t1.2 or Cre07.g334800.t2.1

273. digalactosyl-diacylglycerol galactohydrolase (18:3(9Z,12Z,15Z)/16:4(4Z,7Z,10Z,13Z))
   Digalactosyldiacylglycerol (1-(9Z,12Z,15Z)-octadecatrienoyl,2-(4Z,7Z,10Z,13Z)-hexadecatetraenoyl, 18:3(9Z,12Z,15Z)/16:4(4Z,7Z,10Z,13Z)) + H2O => D-Galactose + Monogalactosyldiacylglycerol (1-(9Z,12Z,15Z)-octadecatrienoyl,2-(4Z,7Z,10Z,13Z)-hexadecatetraenoyl, 18:3(9Z,12Z,15Z)/16:4(4Z,7Z,10Z,13Z))  (chloroplast)
   Genes: Cre01.g026250.t1.2

274. digalactosyl-diacylglycerol galactohydrolase (18:3(9Z,12Z,15Z)/16:3(4Z,7Z,10Z))
   Digalactosyldiacylglycerol (1-(9Z,12Z,15Z)-octadecatrienoyl,2-(4Z,7Z,10Z)-hexadecatrienoyl, 18:3(9Z,12Z,15Z)/16:3(4Z,7Z,10Z)) + H2O => D-Galactose + Monogalactosyldiacylglycerol (1-(9Z,12Z,15Z)-octadecatrienoyl,2-(4Z,7Z,10Z)-hexadecatrienoyl, 18:3(9Z,12Z,15Z)/16:3(4Z,7Z,10Z))  (chloroplast)
   Genes: Cre01.g026250.t1.2

275. digalactosyl-diacylglycerol galactohydrolase (18:1(9Z)/16:2(7Z,10Z))
   Digalactosyldiacylglycerol (1-(9Z)-octadecenoyl,2-(7Z,10Z)-hexadecadienoyl, 18:1(9Z)/16:2(7Z,10Z)) + H2O => D-Galactose + Monogalactosyldiacylglycerol (1-(9Z)-octadecenoyl,2-(7Z,10Z)-hexadecadienoyl, 18:1(9Z)/16:2(7Z,10Z))  (chloroplast)
   Genes: Cre01.g026250.t1.2

276. omega-3 desaturase (18:1(9Z)/16:3(7Z,10Z,13Z)) (DGDG)
   Digalactosyldiacylglycerol (1-(9Z)-octadecenoyl,2-(7Z,10Z)-hexadecadienoyl, 18:1(9Z)/16:2(7Z,10Z)) + Oxidized ferredoxin + 4 NADPH + O2 => Digalactosyldiacylglycerol (1-(9Z)-octadecenoyl,2-(7Z,10Z,13Z)-hexadecatrienoyl, 18:1(9Z)/16:3(7Z,10Z,13Z)) + Reduced ferredoxin + 2 H2O + 4 NADP+  (chloroplast)
   Genes: (Cre01.g038600.t1.2 and Cre16.g658400.t1.2) or (Cre01.g038600.t1.2 and Cre17.g700950.t1.2) or (Cre01.g038600.t1.2 and Cre03.g183850.t1.2) or (Cre01.g038600.t1.2 and Cre06.g306350.t1.2) or (Cre01.g038600.t1.2 and Cre07.g334800.t1.2) or (Cre01.g038600.t1.2 and Cre07.g334800.t2.1)

277. digalactosyl-diacylglycerol galactohydrolase (18:1(9Z)/16:3(7Z,10Z,13Z))
   Digalactosyldiacylglycerol (1-(9Z)-octadecenoyl,2-(7Z,10Z,13Z)-hexadecatrienoyl, 18:1(9Z)/16:3(7Z,10Z,13Z)) + H2O => D-Galactose + Monogalactosyldiacylglycerol (1-(9Z)-octadecenoyl,2-(7Z,10Z,13Z)-hexadecatrienoyl, 18:1(9Z)/16:3(7Z,10Z,13Z))  (chloroplast)
   Genes: Cre01.g026250.t1.2

278. omega-6 desaturase (18:2(9Z,12Z)/16:3(7Z,10Z,13Z)) (DGDG)
   Digalactosyldiacylglycerol (1-(9Z)-octadecenoyl,2-(7Z,10Z,13Z)-hexadecatrienoyl, 18:1(9Z)/16:3(7Z,10Z,13Z)) + Oxidized ferredoxin + 4 NADPH + O2 => Digalactosyldiacylglycerol (1-(9Z,12Z)-octadecadienoyl,2-(7Z,10Z,13Z)-hexadecatrienoyl, 18:2(9Z,12Z)/16:3(7Z,10Z,13Z)) + Reduced ferredoxin + 2 H2O + 4 NADP+  (chloroplast)
   Genes: (Cre13.g590500.t1.1 and Cre16.g658400.t1.2) or (Cre06.g288650.t1.2 and Cre16.g658400.t1.2) or (Cre13.g590500.t1.1 and Cre17.g700950.t1.2) or (Cre06.g288650.t1.2 and Cre17.g700950.t1.2) or (Cre13.g590500.t1.1 and Cre03.g183850.t1.2) or (Cre06.g288650.t1.2 and Cre03.g183850.t1.2) or (Cre13.g590500.t1.1 and Cre06.g306350.t1.2) or (Cre06.g288650.t1.2 and Cre06.g306350.t1.2) or (Cre13.g590500.t1.1 and Cre07.g334800.t1.2) or (Cre06.g288650.t1.2 and Cre07.g334800.t1.2) or (Cre13.g590500.t1.1 and Cre07.g334800.t2.1) or (Cre06.g288650.t1.2 and Cre07.g334800.t2.1)

279. digalactosyl-diacylglycerol galactohydrolase (18:2(9Z,12Z)/16:3(7Z,10Z,13Z))
   Digalactosyldiacylglycerol (1-(9Z,12Z)-octadecadienoyl,2-(7Z,10Z,13Z)-hexadecatrienoyl, 18:2(9Z,12Z)/16:3(7Z,10Z,13Z)) + H2O => D-Galactose + Monogalactosyldiacylglycerol (1-(9Z,12Z)-octadecadienoyl,2-(7Z,10Z,13Z)-hexadecatrienoyl, 18:2(9Z,12Z)/16:3(7Z,10Z,13Z))  (chloroplast)
   Genes: Cre01.g026250.t1.2

280. omega-3 desaturase (18:3(9Z,12Z,15Z)/16:3(7Z,10Z,13Z)) (DGDG)
   Digalactosyldiacylglycerol (1-(9Z,12Z)-octadecadienoyl,2-(7Z,10Z,13Z)-hexadecatrienoyl, 18:2(9Z,12Z)/16:3(7Z,10Z,13Z)) + Oxidized ferredoxin + 4 NADPH + O2 => Digalactosyldiacylglycerol (1-(9Z,12Z,15Z)-octadecatrienoyl,2-(7Z,10Z,13Z)-hexadecatrienoyl, 18:3(9Z,12Z,15Z)/16:3(7Z,10Z,13Z)) + Reduced ferredoxin + 2 H2O + 4 NADP+  (chloroplast)
   Genes: (Cre01.g038600.t1.2 and Cre16.g658400.t1.2) or (Cre01.g038600.t1.2 and Cre17.g700950.t1.2) or (Cre01.g038600.t1.2 and Cre03.g183850.t1.2) or (Cre01.g038600.t1.2 and Cre06.g306350.t1.2) or (Cre01.g038600.t1.2 and Cre07.g334800.t1.2) or (Cre01.g038600.t1.2 and Cre07.g334800.t2.1)

281. digalactosyl-diacylglycerol galactohydrolase (18:3(9Z,12Z,15Z)/16:3(7Z,10Z,13Z))
   Digalactosyldiacylglycerol (1-(9Z,12Z,15Z)-octadecatrienoyl,2-(7Z,10Z,13Z)-hexadecatrienoyl, 18:3(9Z,12Z,15Z)/16:3(7Z,10Z,13Z)) + H2O => D-Galactose + Monogalactosyldiacylglycerol (1-(9Z,12Z,15Z)-octadecatrienoyl,2-(7Z,10Z,13Z)-hexadecatrienoyl, 18:3(9Z,12Z,15Z)/16:3(7Z,10Z,13Z))  (chloroplast)
   Genes: Cre01.g026250.t1.2

282. omega-3 desaturase (18:3(9Z,12Z,15Z)/16:4(4Z,7Z,10Z,13Z)) (DGDG)
   Digalactosyldiacylglycerol (1-(9Z,12Z,15Z)-octadecatrienoyl,2-(7Z,10Z,13Z)-hexadecatrienoyl, 18:3(9Z,12Z,15Z)/16:3(7Z,10Z,13Z)) + Oxidized ferredoxin + 4 NADPH + O2 => Digalactosyldiacylglycerol (1-(9Z,12Z,15Z)-octadecatrienoyl,2-(4Z,7Z,10Z,13Z)-hexadecatetraenoyl, 18:3(9Z,12Z,15Z)/16:4(4Z,7Z,10Z,13Z)) + Reduced ferredoxin + 2 H2O + 4 NADP+  (chloroplast)
   Genes: (Cre01.g038600.t1.2 and Cre16.g658400.t1.2) or (Cre01.g038600.t1.2 and Cre17.g700950.t1.2) or (Cre01.g038600.t1.2 and Cre03.g183850.t1.2) or (Cre01.g038600.t1.2 and Cre06.g306350.t1.2) or (Cre01.g038600.t1.2 and Cre07.g334800.t1.2) or (Cre01.g038600.t1.2 and Cre07.g334800.t2.1)

283. omega-6 desaturase (18:2(9Z,12Z)/16:2(7Z,10Z)) (DGDG)
   Digalactosyldiacylglycerol (1-(9Z)-octadecenoyl,2-(7Z,10Z)-hexadecadienoyl, 18:1(9Z)/16:2(7Z,10Z)) + Oxidized ferredoxin + 4 NADPH + O2 => Digalactosyldiacylglycerol (1-(9Z,12Z)-octadecadienoyl,2-(7Z,10Z)-hexadecadienoyl, 18:2(9Z,12Z)/16:2(7Z,10Z)) + Reduced ferredoxin + 2 H2O + 4 NADP+  (chloroplast)
   Genes: (Cre13.g590500.t1.1 and Cre16.g658400.t1.2) or (Cre06.g288650.t1.2 and Cre16.g658400.t1.2) or (Cre13.g590500.t1.1 and Cre17.g700950.t1.2) or (Cre06.g288650.t1.2 and Cre17.g700950.t1.2) or (Cre13.g590500.t1.1 and Cre03.g183850.t1.2) or (Cre06.g288650.t1.2 and Cre03.g183850.t1.2) or (Cre13.g590500.t1.1 and Cre06.g306350.t1.2) or (Cre06.g288650.t1.2 and Cre06.g306350.t1.2) or (Cre13.g590500.t1.1 and Cre07.g334800.t1.2) or (Cre06.g288650.t1.2 and Cre07.g334800.t1.2) or (Cre13.g590500.t1.1 and Cre07.g334800.t2.1) or (Cre06.g288650.t1.2 and Cre07.g334800.t2.1)

284. digalatcosyldiacylglycerol 16-carbon delta4-desaturase (18:2(9Z,12Z)/16:3(4Z,7Z,10Z))
   Digalactosyldiacylglycerol (1-(9Z,12Z)-octadecadienoyl,2-(7Z,10Z)-hexadecadienoyl, 18:2(9Z,12Z)/16:2(7Z,10Z)) + Oxidized ferredoxin + 4 NADPH + O2 => Digalactosyldiacylglycerol (1-(9Z,12Z)-octadecadienoyl,2-(4Z,7Z,10Z)-hexadecatrienoyl, 18:2(9Z,12Z)/16:3(4Z,7Z,10Z)) + Reduced ferredoxin + 2 H2O + 4 NADP+  (chloroplast)
   Genes: Cre16.g658400.t1.2 or Cre17.g700950.t1.2 or Cre03.g183850.t1.2 or Cre06.g306350.t1.2 or Cre07.g334800.t1.2 or Cre07.g334800.t2.1

285. digalactosyl-diacylglycerol galactohydrolase (18:2(9Z,12Z)/16:2(7Z,10))
   Digalactosyldiacylglycerol (1-(9Z,12Z)-octadecadienoyl,2-(7Z,10Z)-hexadecadienoyl, 18:2(9Z,12Z)/16:2(7Z,10Z)) + H2O => D-Galactose + Monogalactosyldiacylglycerol (1-(9Z,12Z)-octadecadienoyl,2-(7Z,10Z)-hexadecadienoyl, 18:2(9Z,12Z)/16:2(7Z,10Z))  (chloroplast)
   Genes: Cre01.g026250.t1.2

286. omega-3 desaturase (18:2(9Z,12Z)/16:3(7Z,10Z,13Z)) (DGDG)
   Digalactosyldiacylglycerol (1-(9Z,12Z)-octadecadienoyl,2-(7Z,10Z)-hexadecadienoyl, 18:2(9Z,12Z)/16:2(7Z,10Z)) + Oxidized ferredoxin + 4 NADPH + O2 => Digalactosyldiacylglycerol (1-(9Z,12Z)-octadecadienoyl,2-(7Z,10Z,13Z)-hexadecatrienoyl, 18:2(9Z,12Z)/16:3(7Z,10Z,13Z)) + Reduced ferredoxin + 2 H2O + 4 NADP+  (chloroplast)
   Genes: (Cre01.g038600.t1.2 and Cre16.g658400.t1.2) or (Cre01.g038600.t1.2 and Cre17.g700950.t1.2) or (Cre01.g038600.t1.2 and Cre03.g183850.t1.2) or (Cre01.g038600.t1.2 and Cre06.g306350.t1.2) or (Cre01.g038600.t1.2 and Cre07.g334800.t1.2) or (Cre01.g038600.t1.2 and Cre07.g334800.t2.1)

287. omega-3 desaturase (18:3(9Z,12Z,15Z)/16:2(7Z,10Z)) (DGDG)
   Digalactosyldiacylglycerol (1-(9Z,12Z)-octadecadienoyl,2-(7Z,10Z)-hexadecadienoyl, 18:2(9Z,12Z)/16:2(7Z,10Z)) + Oxidized ferredoxin + 4 NADPH + O2 => Digalactosyldiacylglycerol (1-(9Z,12Z,15Z)-octadecatrienoyl,2-(7Z,10Z)-hexadecadienoyl, 18:3(9Z,12Z,15Z)/16:2(7Z,10Z)) + Reduced ferredoxin + 2 H2O + 4 NADP+  (chloroplast)
   Genes: (Cre01.g038600.t1.2 and Cre16.g658400.t1.2) or (Cre01.g038600.t1.2 and Cre17.g700950.t1.2) or (Cre01.g038600.t1.2 and Cre03.g183850.t1.2) or (Cre01.g038600.t1.2 and Cre06.g306350.t1.2) or (Cre01.g038600.t1.2 and Cre07.g334800.t1.2) or (Cre01.g038600.t1.2 and Cre07.g334800.t2.1)

288. digalatcosyldiacylglycerol 16-carbon delta4-desaturase (18:3(9Z,12Z,15Z)/16:3(4Z,7Z,10Z))
   Digalactosyldiacylglycerol (1-(9Z,12Z,15Z)-octadecatrienoyl,2-(7Z,10Z)-hexadecadienoyl, 18:3(9Z,12Z,15Z)/16:2(7Z,10Z)) + Oxidized ferredoxin + 4 NADPH + O2 => Digalactosyldiacylglycerol (1-(9Z,12Z,15Z)-octadecatrienoyl,2-(4Z,7Z,10Z)-hexadecatrienoyl, 18:3(9Z,12Z,15Z)/16:3(4Z,7Z,10Z)) + Reduced ferredoxin + 2 H2O + 4 NADP+  (chloroplast)
   Genes: Cre16.g658400.t1.2 or Cre17.g700950.t1.2 or Cre03.g183850.t1.2 or Cre06.g306350.t1.2 or Cre07.g334800.t1.2 or Cre07.g334800.t2.1

289. digalactosyl-diacylglycerol galactohydrolase (18:3(9Z,12Z,15Z)/16:2(7Z,10))
   Digalactosyldiacylglycerol (1-(9Z,12Z,15Z)-octadecatrienoyl,2-(7Z,10Z)-hexadecadienoyl, 18:3(9Z,12Z,15Z)/16:2(7Z,10Z)) + H2O => D-Galactose + Monogalactosyldiacylglycerol (1-(9Z,12Z,15Z)-octadecatrienoyl,2-(7Z,10Z)-hexadecadienoyl, 18:3(9Z,12Z,15Z)/16:2(7Z,10Z))  (chloroplast)
   Genes: Cre01.g026250.t1.2

290. omega-3 desaturase (18:3(9Z,12Z,15Z)/16:3(7Z,10Z,13Z)) (DGDG)
   Digalactosyldiacylglycerol (1-(9Z,12Z,15Z)-octadecatrienoyl,2-(7Z,10Z)-hexadecadienoyl, 18:3(9Z,12Z,15Z)/16:2(7Z,10Z)) + Oxidized ferredoxin + 4 NADPH + O2 => Digalactosyldiacylglycerol (1-(9Z,12Z,15Z)-octadecatrienoyl,2-(7Z,10Z,13Z)-hexadecatrienoyl, 18:3(9Z,12Z,15Z)/16:3(7Z,10Z,13Z)) + Reduced ferredoxin + 2 H2O + 4 NADP+  (chloroplast)
   Genes: (Cre01.g038600.t1.2 and Cre16.g658400.t1.2) or (Cre01.g038600.t1.2 and Cre17.g700950.t1.2) or (Cre01.g038600.t1.2 and Cre03.g183850.t1.2) or (Cre01.g038600.t1.2 and Cre06.g306350.t1.2) or (Cre01.g038600.t1.2 and Cre07.g334800.t1.2) or (Cre01.g038600.t1.2 and Cre07.g334800.t2.1)

291. omega-6 desaturase (18:2(9Z,12Z)/16:1(7Z)) (DGDG)
   Digalactosyldiacylglycerol (1-(9Z)-octadecenoyl,2-(7Z)-hexadecenoyl, 18:1(9Z)/16:1(7Z)) + Oxidized ferredoxin + 4 NADPH + O2 => Digalactosyldiacylglycerol (1-(9Z,12Z)-octadecadienoyl,2-(7Z)-hexadecenoyl, 18:2(9Z,12Z)/16:1(7Z)) + Reduced ferredoxin + 2 H2O + 4 NADP+  (chloroplast)
   Genes: (Cre13.g590500.t1.1 and Cre16.g658400.t1.2) or (Cre06.g288650.t1.2 and Cre16.g658400.t1.2) or (Cre13.g590500.t1.1 and Cre17.g700950.t1.2) or (Cre06.g288650.t1.2 and Cre17.g700950.t1.2) or (Cre13.g590500.t1.1 and Cre03.g183850.t1.2) or (Cre06.g288650.t1.2 and Cre03.g183850.t1.2) or (Cre13.g590500.t1.1 and Cre06.g306350.t1.2) or (Cre06.g288650.t1.2 and Cre06.g306350.t1.2) or (Cre13.g590500.t1.1 and Cre07.g334800.t1.2) or (Cre06.g288650.t1.2 and Cre07.g334800.t1.2) or (Cre13.g590500.t1.1 and Cre07.g334800.t2.1) or (Cre06.g288650.t1.2 and Cre07.g334800.t2.1)

292. digalactosyl-diacylglycerol galactohydrolase (18:2(9Z,12Z)/16:1(7Z))
   Digalactosyldiacylglycerol (1-(9Z,12Z)-octadecadienoyl,2-(7Z)-hexadecenoyl, 18:2(9Z,12Z)/16:1(7Z)) + H2O => D-Galactose + Monogalactosyldiacylglycerol (1-(9Z,12Z)-octadecadienoyl,2-(7Z)-hexadecenoyl, 18:2(9Z,12Z)/16:1(7Z))  (chloroplast)
   Genes: Cre01.g026250.t1.2

293. omega-6 desaturase (18:2(9Z,12Z)/16:2(7Z,10Z)) (DGDG)
   Digalactosyldiacylglycerol (1-(9Z,12Z)-octadecadienoyl,2-(7Z)-hexadecenoyl, 18:2(9Z,12Z)/16:1(7Z)) + Oxidized ferredoxin + 4 NADPH + O2 => Digalactosyldiacylglycerol (1-(9Z,12Z)-octadecadienoyl,2-(7Z,10Z)-hexadecadienoyl, 18:2(9Z,12Z)/16:2(7Z,10Z)) + Reduced ferredoxin + 2 H2O + 4 NADP+  (chloroplast)
   Genes: (Cre13.g590500.t1.1 and Cre16.g658400.t1.2) or (Cre06.g288650.t1.2 and Cre16.g658400.t1.2) or (Cre13.g590500.t1.1 and Cre17.g700950.t1.2) or (Cre06.g288650.t1.2 and Cre17.g700950.t1.2) or (Cre13.g590500.t1.1 and Cre03.g183850.t1.2) or (Cre06.g288650.t1.2 and Cre03.g183850.t1.2) or (Cre13.g590500.t1.1 and Cre06.g306350.t1.2) or (Cre06.g288650.t1.2 and Cre06.g306350.t1.2) or (Cre13.g590500.t1.1 and Cre07.g334800.t1.2) or (Cre06.g288650.t1.2 and Cre07.g334800.t1.2) or (Cre13.g590500.t1.1 and Cre07.g334800.t2.1) or (Cre06.g288650.t1.2 and Cre07.g334800.t2.1)

294. digalactosyl-diacylglycerol galactohydrolase (18:1(9Z)/16:0)
   Digalactosyldiacylglycerol (1-(9Z)-octadecenoyl,2-hexadecanoyl, 18:1(9Z)/16:0) + H2O => D-Galactose + Monogalactosyldiacylglycerol (1-(9Z)-octadecenoyl,2-hexadecanoyl, 18:1(9Z)/16:0)  (chloroplast)
   Genes: Cre01.g026250.t1.2

295. monogalatcosyldiacylglycerol palmitate delta7-desaturase (18:1(9Z)/16:1(7Z))
   Oxidized ferredoxin + Monogalactosyldiacylglycerol (1-(9Z)-octadecenoyl,2-hexadecanoyl, 18:1(9Z)/16:0) + 4 NADPH + O2 => Reduced ferredoxin + 2 H2O + Monogalactosyldiacylglycerol (1-(9Z)-octadecenoyl,2-(7Z)-hexadecenoyl, 18:1(9Z)/16:1(7Z)) + 4 NADP+  (chloroplast)
   Genes: (Cre13.g590500.t1.1 and Cre16.g658400.t1.2) or (Cre09.g397250.t1.2 and Cre16.g658400.t1.2) or (Cre13.g590500.t1.1 and Cre17.g700950.t1.2) or (Cre09.g397250.t1.2 and Cre17.g700950.t1.2) or (Cre13.g590500.t1.1 and Cre03.g183850.t1.2) or (Cre09.g397250.t1.2 and Cre03.g183850.t1.2) or (Cre13.g590500.t1.1 and Cre06.g306350.t1.2) or (Cre09.g397250.t1.2 and Cre06.g306350.t1.2) or (Cre13.g590500.t1.1 and Cre07.g334800.t1.2) or (Cre09.g397250.t1.2 and Cre07.g334800.t1.2) or (Cre13.g590500.t1.1 and Cre07.g334800.t2.1) or (Cre09.g397250.t1.2 and Cre07.g334800.t2.1)

296. omega-6 desaturase (18:2(9Z,12Z)/16:0) (MGDG)
   Oxidized ferredoxin + Monogalactosyldiacylglycerol (1-(9Z)-octadecenoyl,2-hexadecanoyl, 18:1(9Z)/16:0) + 4 NADPH + O2 => Reduced ferredoxin + 2 H2O + Monogalactosyldiacylglycerol (1-(9Z,12Z)-octadecadienoyl,2-hexadecanoyl, 18:2(9Z,12Z)/16:0) + 4 NADP+  (chloroplast)
   Genes: (Cre13.g590500.t1.1 and Cre16.g658400.t1.2) or (Cre13.g590500.t1.1 and Cre17.g700950.t1.2) or (Cre13.g590500.t1.1 and Cre03.g183850.t1.2) or (Cre13.g590500.t1.1 and Cre06.g306350.t1.2) or (Cre13.g590500.t1.1 and Cre07.g334800.t1.2) or (Cre13.g590500.t1.1 and Cre07.g334800.t2.1)

297. monogalatcosyldiacylglycerol palmitate delta7-desaturase (18:2(9Z,12Z)/16:1(7Z))
   Oxidized ferredoxin + Monogalactosyldiacylglycerol (1-(9Z,12Z)-octadecadienoyl,2-hexadecanoyl, 18:2(9Z,12Z)/16:0) + 4 NADPH + O2 => Reduced ferredoxin + 2 H2O + Monogalactosyldiacylglycerol (1-(9Z,12Z)-octadecadienoyl,2-(7Z)-hexadecenoyl, 18:2(9Z,12Z)/16:1(7Z)) + 4 NADP+  (chloroplast)
   Genes: (Cre13.g590500.t1.1 and Cre16.g658400.t1.2) or (Cre09.g397250.t1.2 and Cre16.g658400.t1.2) or (Cre13.g590500.t1.1 and Cre17.g700950.t1.2) or (Cre09.g397250.t1.2 and Cre17.g700950.t1.2) or (Cre13.g590500.t1.1 and Cre03.g183850.t1.2) or (Cre09.g397250.t1.2 and Cre03.g183850.t1.2) or (Cre13.g590500.t1.1 and Cre06.g306350.t1.2) or (Cre09.g397250.t1.2 and Cre06.g306350.t1.2) or (Cre13.g590500.t1.1 and Cre07.g334800.t1.2) or (Cre09.g397250.t1.2 and Cre07.g334800.t1.2) or (Cre13.g590500.t1.1 and Cre07.g334800.t2.1) or (Cre09.g397250.t1.2 and Cre07.g334800.t2.1)

298. omega-3 desaturase (18:3(9Z,12Z,15Z)/16:0) (MGDG)
   Oxidized ferredoxin + Monogalactosyldiacylglycerol (1-(9Z,12Z)-octadecadienoyl,2-hexadecanoyl, 18:2(9Z,12Z)/16:0) + 4 NADPH + O2 => Reduced ferredoxin + 2 H2O + Monogalactosyldiacylglycerol (1-(9Z,12Z,15Z)-octadecatrienoyl,2-hexadecanoyl, 18:3(9Z,12Z,15Z)/16:0) + 4 NADP+  (chloroplast)
   Genes: (Cre01.g038600.t1.2 and Cre16.g658400.t1.2) or (Cre01.g038600.t1.2 and Cre17.g700950.t1.2) or (Cre01.g038600.t1.2 and Cre03.g183850.t1.2) or (Cre01.g038600.t1.2 and Cre06.g306350.t1.2) or (Cre01.g038600.t1.2 and Cre07.g334800.t1.2) or (Cre01.g038600.t1.2 and Cre07.g334800.t2.1)

299. omega-6 desaturase (18:2(9Z,12Z)/16:0) (DGDG)
   Digalactosyldiacylglycerol (1-(9Z)-octadecenoyl,2-hexadecanoyl, 18:1(9Z)/16:0) + Oxidized ferredoxin + 4 NADPH + O2 => Digalactosyldiacylglycerol (1-(9Z,12Z)-octadecadienoyl,2-hexadecanoyl, 18:2(9Z,12Z)/16:0) + Reduced ferredoxin + 2 H2O + 4 NADP+  (chloroplast)
   Genes: (Cre13.g590500.t1.1 and Cre16.g658400.t1.2) or (Cre06.g288650.t1.2 and Cre16.g658400.t1.2) or (Cre13.g590500.t1.1 and Cre17.g700950.t1.2) or (Cre06.g288650.t1.2 and Cre17.g700950.t1.2) or (Cre13.g590500.t1.1 and Cre03.g183850.t1.2) or (Cre06.g288650.t1.2 and Cre03.g183850.t1.2) or (Cre13.g590500.t1.1 and Cre06.g306350.t1.2) or (Cre06.g288650.t1.2 and Cre06.g306350.t1.2) or (Cre13.g590500.t1.1 and Cre07.g334800.t1.2) or (Cre06.g288650.t1.2 and Cre07.g334800.t1.2) or (Cre13.g590500.t1.1 and Cre07.g334800.t2.1) or (Cre06.g288650.t1.2 and Cre07.g334800.t2.1)

300. digalatcosyldiacylglycerol palmitate delta7-desaturase (18:2(9Z,12Z)/16:1(7Z))
   Digalactosyldiacylglycerol (1-(9Z,12Z)-octadecadienoyl,2-hexadecanoyl, 18:2(9Z,12Z)/16:0) + Oxidized ferredoxin + 4 NADPH + O2 => Digalactosyldiacylglycerol (1-(9Z,12Z)-octadecadienoyl,2-(7Z)-hexadecenoyl, 18:2(9Z,12Z)/16:1(7Z)) + Reduced ferredoxin + 2 H2O + 4 NADP+  (chloroplast)
   Genes: (Cre13.g590500.t1.1 and Cre16.g658400.t1.2) or (Cre09.g397250.t1.2 and Cre16.g658400.t1.2) or (Cre06.g288650.t1.2 and Cre16.g658400.t1.2) or (Cre13.g590500.t1.1 and Cre17.g700950.t1.2) or (Cre09.g397250.t1.2 and Cre17.g700950.t1.2) or (Cre06.g288650.t1.2 and Cre17.g700950.t1.2) or (Cre13.g590500.t1.1 and Cre03.g183850.t1.2) or (Cre09.g397250.t1.2 and Cre03.g183850.t1.2) or (Cre06.g288650.t1.2 and Cre03.g183850.t1.2) or (Cre13.g590500.t1.1 and Cre06.g306350.t1.2) or (Cre09.g397250.t1.2 and Cre06.g306350.t1.2) or (Cre06.g288650.t1.2 and Cre06.g306350.t1.2) or (Cre13.g590500.t1.1 and Cre07.g334800.t1.2) or (Cre09.g397250.t1.2 and Cre07.g334800.t1.2) or (Cre06.g288650.t1.2 and Cre07.g334800.t1.2) or (Cre13.g590500.t1.1 and Cre07.g334800.t2.1) or (Cre09.g397250.t1.2 and Cre07.g334800.t2.1) or (Cre06.g288650.t1.2 and Cre07.g334800.t2.1)

301. digalactosyl-diacylglycerol galactohydrolase (18:2(9Z,12Z)/16:0)
   Digalactosyldiacylglycerol (1-(9Z,12Z)-octadecadienoyl,2-hexadecanoyl, 18:2(9Z,12Z)/16:0) + H2O => D-Galactose + Monogalactosyldiacylglycerol (1-(9Z,12Z)-octadecadienoyl,2-hexadecanoyl, 18:2(9Z,12Z)/16:0)  (chloroplast)
   Genes: Cre01.g026250.t1.2

302. omega-3 desaturase (18:3(9Z,12Z,15Z)/16:0) (DGDG)
   Digalactosyldiacylglycerol (1-(9Z,12Z)-octadecadienoyl,2-hexadecanoyl, 18:2(9Z,12Z)/16:0) + Oxidized ferredoxin + 4 NADPH + O2 => Digalactosyldiacylglycerol (1-(9Z,12Z,15Z)-octadecatrienoyl,2-hexadecanoyl, 18:3(9Z,12Z,15Z)/16:0) + Reduced ferredoxin + 2 H2O + 4 NADP+  (chloroplast)
   Genes: (Cre01.g038600.t1.2 and Cre16.g658400.t1.2) or (Cre01.g038600.t1.2 and Cre17.g700950.t1.2) or (Cre01.g038600.t1.2 and Cre03.g183850.t1.2) or (Cre01.g038600.t1.2 and Cre06.g306350.t1.2) or (Cre01.g038600.t1.2 and Cre07.g334800.t1.2) or (Cre01.g038600.t1.2 and Cre07.g334800.t2.1)

303. digalactosyl-diacylglycerol galactohydrolase (18:3(9Z,12Z,15Z)/16:0)
   Digalactosyldiacylglycerol (1-(9Z,12Z,15Z)-octadecatrienoyl,2-hexadecanoyl, 18:3(9Z,12Z,15Z)/16:0) + H2O => D-Galactose + Monogalactosyldiacylglycerol (1-(9Z,12Z,15Z)-octadecatrienoyl,2-hexadecanoyl, 18:3(9Z,12Z,15Z)/16:0)  (chloroplast)
   Genes: Cre01.g026250.t1.2

304. sulfolipid synthase (18:1(9Z)/16:0)
   1,2-Diacyl-sn-glycerol (1-(9Z)-octadecenoyl,2-hexadecanoyl, 18:1(9Z)/16:0) + UDP-6-sulfoquinovose => H+ + Sulfoquinovosyldiacylglycerol (1-(9Z)-octadecenoyl,2-hexadecanoyl, 18:1(9Z)/16:0) + UDP  (chloroplast)
   Genes: Cre01.g038550.t1.1

305. omega-6 desaturase (18:2(9Z,12Z)/16:0) (SQDG)
   Oxidized ferredoxin + 4 NADPH + O2 + Sulfoquinovosyldiacylglycerol (1-(9Z)-octadecenoyl,2-hexadecanoyl, 18:1(9Z)/16:0) => Reduced ferredoxin + 2 H2O + 4 NADP+ + Sulfoquinovosyldiacylglycerol (1-(9Z,12Z)-octadecadienoyl,2-hexadecanoyl, 18:2(9Z,12Z)/16:0)  (chloroplast)
   Genes: (Cre13.g590500.t1.1 and Cre16.g658400.t1.2) or (Cre13.g590500.t1.1 and Cre17.g700950.t1.2) or (Cre13.g590500.t1.1 and Cre03.g183850.t1.2) or (Cre13.g590500.t1.1 and Cre06.g306350.t1.2) or (Cre13.g590500.t1.1 and Cre07.g334800.t1.2) or (Cre13.g590500.t1.1 and Cre07.g334800.t2.1)

306. omega-3 desaturase (18:3(9Z,12Z,15Z)/16:0) (SQDG)
   Oxidized ferredoxin + 4 NADPH + O2 + Sulfoquinovosyldiacylglycerol (1-(9Z,12Z)-octadecadienoyl,2-hexadecanoyl, 18:2(9Z,12Z)/16:0) => Reduced ferredoxin + 2 H2O + 4 NADP+ + Sulfoquinovosyldiacylglycerol (1-(9Z,12Z,15Z)-octadecatrienoyl,2-hexadecanoyl, 18:3(9Z,12Z,15Z)/16:0)  (chloroplast)
   Genes: (Cre01.g038600.t1.2 and Cre16.g658400.t1.2) or (Cre01.g038600.t1.2 and Cre17.g700950.t1.2) or (Cre01.g038600.t1.2 and Cre03.g183850.t1.2) or (Cre01.g038600.t1.2 and Cre06.g306350.t1.2) or (Cre01.g038600.t1.2 and Cre07.g334800.t1.2) or (Cre01.g038600.t1.2 and Cre07.g334800.t2.1)

307. 1-octadec-9-enoyl-sn-glycerol 3-phosphateO-acyltransferase ((9Z)-C16:1) (ACP substrate)
   1-octadec-9-enoyl-sn-glycerol 3-phosphate + cis-hexadec-9-enoyl-[acyl-carrier protein] ((9Z)-n-C16:1) => acyl carrier protein + 1-(9Z)-octadecenoyl,2-(9Z)-hexadecenoyl-sn-glycerol 3-phosphate  (chloroplast)
   Genes: Cre13.g577100.t1.2 and Cre09.g398289.t1.1

308. phosphatidate phosphatase (18:1(9Z)/16:1(9Z))
   H2O + 1-(9Z)-octadecenoyl,2-(9Z)-hexadecenoyl-sn-glycerol 3-phosphate => 1,2-Diacyl-sn-glycerol (1-(9Z)-octadecenoyl,2-(9Z)-hexadecenoyl, 18:1(9Z)/16:1(9Z)) + Phosphate  (chloroplast)
   Genes: Cre05.g230900.t1.1 or Cre05.g240000.t1.2 or Cre12.g506600.t1.2

309. diacylglycerol kinase (18:1(9Z)/16:1(9Z))
   1,2-Diacyl-sn-glycerol (1-(9Z)-octadecenoyl,2-(9Z)-hexadecenoyl, 18:1(9Z)/16:1(9Z)) + ATP => ADP + H+ + 1-(9Z)-octadecenoyl,2-(9Z)-hexadecenoyl-sn-glycerol 3-phosphate  (chloroplast)
   Genes: Cre07.g312400.t1.1 or Cre07.g325550.t1.1

310. monogalactosyldiacylglycerol synthase (18:1(9Z)/16:1(9Z))
   1,2-Diacyl-sn-glycerol (1-(9Z)-octadecenoyl,2-(9Z)-hexadecenoyl, 18:1(9Z)/16:1(9Z)) + UDP-galactose => H+ + Monogalactosyldiacylglycerol (1-(9Z)-octadecenoyl,2-(9Z)-hexadecenoyl, 18:1(9Z)/16:1(9Z)) + UDP  (chloroplast)
   Genes: Cre13.g585301.t1.1

311. digalactosyldiacylglycerol synthase (18:1(9Z)/16:1(9Z))
   Monogalactosyldiacylglycerol (1-(9Z)-octadecenoyl,2-(9Z)-hexadecenoyl, 18:1(9Z)/16:1(9Z)) + UDP-galactose => Digalactosyldiacylglycerol (1-(9Z)-octadecenoyl,2-(9Z)-hexadecenoyl, 18:1(9Z)/16:1(9Z)) + H+ + UDP  (chloroplast)
   Genes: Cre13.g583600.t1.2

312. digalactosyl-diacylglycerol galactohydrolase (18:1(9Z)/16:1(9Z))
   Digalactosyldiacylglycerol (1-(9Z)-octadecenoyl,2-(9Z)-hexadecenoyl, 18:1(9Z)/16:1(9Z)) + H2O => D-Galactose + Monogalactosyldiacylglycerol (1-(9Z)-octadecenoyl,2-(9Z)-hexadecenoyl, 18:1(9Z)/16:1(9Z))  (chloroplast)
   Genes: Cre01.g026250.t1.2

313. omega-6 desaturase (18:2(9Z,12Z)/16:1(9Z)) (MGDG)
   Oxidized ferredoxin + Monogalactosyldiacylglycerol (1-(9Z)-octadecenoyl,2-(9Z)-hexadecenoyl, 18:1(9Z)/16:1(9Z)) + 4 NADPH + O2 => Reduced ferredoxin + 2 H2O + Monogalactosyldiacylglycerol (1-(9Z,12Z)-octadecadienoyl,2-(9Z)-hexadecenoyl, 18:2(9Z,12Z)/16:1(9Z)) + 4 NADP+  (chloroplast)
   Genes: (Cre13.g590500.t1.1 and Cre16.g658400.t1.2) or (Cre13.g590500.t1.1 and Cre17.g700950.t1.2) or (Cre13.g590500.t1.1 and Cre03.g183850.t1.2) or (Cre13.g590500.t1.1 and Cre06.g306350.t1.2) or (Cre13.g590500.t1.1 and Cre07.g334800.t1.2) or (Cre13.g590500.t1.1 and Cre07.g334800.t2.1)

314. omega-6 desaturase (18:2(9Z,12Z)/16:1(9Z)) (DGDG)
   Digalactosyldiacylglycerol (1-(9Z)-octadecenoyl,2-(9Z)-hexadecenoyl, 18:1(9Z)/16:1(9Z)) + Oxidized ferredoxin + 4 NADPH + O2 => Digalactosyldiacylglycerol (1-(9Z,12Z)-octadecadienoyl,2-(9Z)-hexadecenoyl, 18:2(9Z,12Z)/16:1(9Z)) + Reduced ferredoxin + 2 H2O + 4 NADP+  (chloroplast)
   Genes: (Cre13.g590500.t1.1 and Cre16.g658400.t1.2) or (Cre06.g288650.t1.2 and Cre16.g658400.t1.2) or (Cre13.g590500.t1.1 and Cre17.g700950.t1.2) or (Cre06.g288650.t1.2 and Cre17.g700950.t1.2) or (Cre13.g590500.t1.1 and Cre03.g183850.t1.2) or (Cre06.g288650.t1.2 and Cre03.g183850.t1.2) or (Cre13.g590500.t1.1 and Cre06.g306350.t1.2) or (Cre06.g288650.t1.2 and Cre06.g306350.t1.2) or (Cre13.g590500.t1.1 and Cre07.g334800.t1.2) or (Cre06.g288650.t1.2 and Cre07.g334800.t1.2) or (Cre13.g590500.t1.1 and Cre07.g334800.t2.1) or (Cre06.g288650.t1.2 and Cre07.g334800.t2.1)

315. digalactosyl-diacylglycerol galactohydrolase (18:2(9Z,12Z)/16:1(9Z))
   Digalactosyldiacylglycerol (1-(9Z,12Z)-octadecadienoyl,2-(9Z)-hexadecenoyl, 18:2(9Z,12Z)/16:1(9Z)) + H2O => D-Galactose + Monogalactosyldiacylglycerol (1-(9Z,12Z)-octadecadienoyl,2-(9Z)-hexadecenoyl, 18:2(9Z,12Z)/16:1(9Z))  (chloroplast)
   Genes: Cre01.g026250.t1.2

316. 1-octadec-9-enoyl-sn-glycerol 3-phosphateO-acyltransferase ((11Z)-C18:1) (ACP substrate)
   1-octadec-9-enoyl-sn-glycerol 3-phosphate + cis-octadec-11-enoyl-[acyl-carrier protein] ((11Z)-n-C18:1) => acyl carrier protein + 1-(9Z)-octadecenoyl,2-(11Z)-octadecenoyl-sn-glycerol 3-phosphate  (chloroplast)
   Genes: Cre13.g577100.t1.2 and Cre09.g398289.t1.1

317. phosphatidate phosphatase (18:1(9Z)/18:1(11Z)), chloroplast
   H2O + 1-(9Z)-octadecenoyl,2-(11Z)-octadecenoyl-sn-glycerol 3-phosphate => 1,2-Diacyl-sn-glycerol (1-(9Z)-octadecenoyl,2-(11Z)-octadecenoyl, 18:1(9Z)/18:1(11Z)) + Phosphate  (chloroplast)
   Genes: Cre05.g230900.t1.1 or Cre05.g240000.t1.2 or Cre12.g506600.t1.2

318. diacylglycerol kinase (18:1(9Z)/18:1(11Z)), chloroplast
   1,2-Diacyl-sn-glycerol (1-(9Z)-octadecenoyl,2-(11Z)-octadecenoyl, 18:1(9Z)/18:1(11Z)) + ATP => ADP + H+ + 1-(9Z)-octadecenoyl,2-(11Z)-octadecenoyl-sn-glycerol 3-phosphate  (chloroplast)
   Genes: Cre07.g312400.t1.1 or Cre07.g325550.t1.1

319. 1-octadec-9-enoyl-sn-glycerol 3-phosphateO-acyltransferase ((9Z)-C18:1) (ACP substrate)
   1-octadec-9-enoyl-sn-glycerol 3-phosphate + cis-octadec-9-enoyl-[acyl-carrier protein] ((9Z)-n-C18:1) => acyl carrier protein + 1,2-di-(9Z)-octadecenoyl-sn-glycerol 3-phosphate  (chloroplast)
   Genes: Cre13.g577100.t1.2 and Cre09.g398289.t1.1

320. phosphatidate phosphatase (18:1(9Z)/18:1(9Z)), chloroplast
   H2O + 1,2-di-(9Z)-octadecenoyl-sn-glycerol 3-phosphate => 1,2-Diacyl-sn-glycerol (1,2-di-(9Z)-octadecenoyl, 18:1(9Z)/18:1(9Z)) + Phosphate  (chloroplast)
   Genes: Cre05.g230900.t1.1 or Cre05.g240000.t1.2 or Cre12.g506600.t1.2

321. diacylglycerol kinase (18:1(9Z)/18:1(9Z)), chloroplast
   1,2-Diacyl-sn-glycerol (1,2-di-(9Z)-octadecenoyl, 18:1(9Z)/18:1(9Z)) + ATP => ADP + H+ + 1,2-di-(9Z)-octadecenoyl-sn-glycerol 3-phosphate  (chloroplast)
   Genes: Cre07.g312400.t1.1 or Cre07.g325550.t1.1

322. glycerol-3-phosphate acyltransferase ((11Z)-C18:1), EC 2.3.1.15
   Glycerol 3-phosphate + cis-octadec-11-enoyl-[acyl-carrier protein] ((11Z)-n-C18:1) => 1-octadec-11-enoyl-sn-glycerol 3-phosphate + acyl carrier protein  (chloroplast)
   Genes: Cre13.g577100.t1.2 and Cre02.g143000.t1.2

323. 1-octadec-11-enoyl-sn-glycerol 3-phosphate O-acyltransferase (n-C16:0) (ACP substrate)
   1-octadec-11-enoyl-sn-glycerol 3-phosphate + Palmitoyl-ACP (n-C16:0ACP) => acyl carrier protein + 1-(11Z)-octadecenoyl,2-hexadecanoyl-sn-glycerol 3-phosphate  (chloroplast)
   Genes: Cre13.g577100.t1.2 and Cre09.g398289.t1.1

324. phosphatidate phosphatase (18:1(11Z)/16:0)
   H2O + 1-(11Z)-octadecenoyl,2-hexadecanoyl-sn-glycerol 3-phosphate => 1,2-Diacyl-sn-glycerol (1-(11Z)-octadecenoyl,2-hexadecanoyl, 18:1(11Z)/16:0) + Phosphate  (chloroplast)
   Genes: Cre05.g230900.t1.1 or Cre05.g240000.t1.2 or Cre12.g506600.t1.2

325. diacylglycerol kinase (18:1(11Z)/16:0)
   1,2-Diacyl-sn-glycerol (1-(11Z)-octadecenoyl,2-hexadecanoyl, 18:1(11Z)/16:0) + ATP => ADP + H+ + 1-(11Z)-octadecenoyl,2-hexadecanoyl-sn-glycerol 3-phosphate  (chloroplast)
   Genes: Cre07.g312400.t1.1 or Cre07.g325550.t1.1

326. sulfolipid synthase (18:1(11Z)/16:0)
   1,2-Diacyl-sn-glycerol (1-(11Z)-octadecenoyl,2-hexadecanoyl, 18:1(11Z)/16:0) + UDP-6-sulfoquinovose => H+ + Sulfoquinovosyldiacylglycerol (1-(11Z)-octadecenoyl,2-hexadecanoyl, 18:1(11Z)/16:0) + UDP  (chloroplast)
   Genes: Cre01.g038550.t1.1

327. 1-octadec-11-enoyl-sn-glycerol 3-phosphate O-acyltransferase ((9Z)-C18:1) (ACP substrate)
   1-octadec-11-enoyl-sn-glycerol 3-phosphate + cis-octadec-9-enoyl-[acyl-carrier protein] ((9Z)-n-C18:1) => acyl carrier protein + 1-(11Z)-octadecenoyl,2-(9Z)-octadecenoyl-sn-glycerol 3-phosphate  (chloroplast)
   Genes: Cre13.g577100.t1.2 and Cre09.g398289.t1.1

328. phosphatidate phosphatase (18:1(11Z)/18:1(9Z)), chloroplast
   H2O + 1-(11Z)-octadecenoyl,2-(9Z)-octadecenoyl-sn-glycerol 3-phosphate => 1,2-Diacyl-sn-glycerol (1-(11Z)-octadecenoyl,2-(9Z)-octadecenoyl, 18:1(11Z)/18:1(9Z)) + Phosphate  (chloroplast)
   Genes: Cre05.g230900.t1.1 or Cre05.g240000.t1.2 or Cre12.g506600.t1.2

329. diacylglycerol kinase (18:1(11Z)/18:1(9Z)), chloroplast
   1,2-Diacyl-sn-glycerol (1-(11Z)-octadecenoyl,2-(9Z)-octadecenoyl, 18:1(11Z)/18:1(9Z)) + ATP => ADP + H+ + 1-(11Z)-octadecenoyl,2-(9Z)-octadecenoyl-sn-glycerol 3-phosphate  (chloroplast)
   Genes: Cre07.g312400.t1.1 or Cre07.g325550.t1.1

330. oleate desaturase (18:0/18:2(9Z,12Z))
   2 NADH + O2 + phosphatidylethanolamine (18:0/18:1(9Z)) => 2 H2O + 2 NAD+ + phosphatidylethanolamine (18:0/18:2(9Z,12Z))  (cytosol)
   Genes: Cre13.g590500.t1.1 or Cre17.g711150.t1.2

331. delta5 desaturase (18:0/18:3(5Z,9Z,12Z))
   2 NADH + O2 + phosphatidylethanolamine (18:0/18:2(9Z,12Z)) => 2 H2O + 2 NAD+ + phosphatidylethanolamine (18:0/18:3(5Z,9Z,12Z))  (cytosol)
   Genes: Cre10.g453600.t1.2 or Cre10.g453600.t2.1 or Cre13.g590500.t1.1 or Cre17.g711150.t1.2

332. linoleate desaturase (18:0/18:4(5Z,9Z,12Z,15Z))
   2 NADH + O2 + phosphatidylethanolamine (18:0/18:3(5Z,9Z,12Z)) => 2 H2O + 2 NAD+ + phosphatidylethanolamine (18:0/18:4(5Z,9Z,12Z,15Z))  (cytosol)
   Genes: Cre01.g037600.t1.1 or Cre01.g037650.t1.2 or Cre01.g037700.t1.2 or Cre13.g590500.t1.1 or Cre17.g711150.t1.2

333. oleate desaturase (18:1(11Z)/18:2(9Z,12Z)) (PE)
   2 NADH + O2 + phosphatidylethanolamine (18:1(11Z)/18:1(9Z)) => 2 H2O + 2 NAD+ + phosphatidylethanolamine (18:1(11Z)/18:2(9Z,12Z))  (cytosol)
   Genes: Cre13.g590500.t1.1 or Cre17.g711150.t1.2

334. delta5 desaturase (18:1(11Z)/18:3(5Z,9Z,12Z)) (PE)
   2 NADH + O2 + phosphatidylethanolamine (18:1(11Z)/18:2(9Z,12Z)) => 2 H2O + 2 NAD+ + phosphatidylethanolamine (18:1(11Z)/18:3(5Z,9Z,12Z))  (cytosol)
   Genes: Cre10.g453600.t1.2 or Cre10.g453600.t2.1 or Cre13.g590500.t1.1 or Cre17.g711150.t1.2

335. linoleate desaturase (18:1(11Z)/18:4(5Z,9Z,12Z,15Z)) (PE)
   2 NADH + O2 + phosphatidylethanolamine (18:1(11Z)/18:3(5Z,9Z,12Z)) => 2 H2O + 2 NAD+ + phosphatidylethanolamine (18:1(11Z)/18:4(5Z,9Z,12Z,15Z))  (cytosol)
   Genes: Cre01.g037600.t1.1 or Cre01.g037650.t1.2 or Cre01.g037700.t1.2 or Cre13.g590500.t1.1 or Cre17.g711150.t1.2

336. oleate desaturase (18:1(9Z)/18:2(9Z,12Z)) (PE)
   2 NADH + O2 + phosphatidylethanolamine (18:1(9Z)/18:1(9Z)) => 2 H2O + 2 NAD+ + phosphatidylethanolamine (18:1(9Z)/18:2(9Z,12Z))  (cytosol)
   Genes: Cre13.g590500.t1.1 or Cre17.g711150.t1.2

337. delta5 desaturase (18:1(9Z)/18:3(5Z,9Z,12Z)) (PE)
   2 NADH + O2 + phosphatidylethanolamine (18:1(9Z)/18:2(9Z,12Z)) => 2 H2O + 2 NAD+ + phosphatidylethanolamine (18:1(9Z)/18:3(5Z,9Z,12Z))  (cytosol)
   Genes: Cre10.g453600.t1.2 or Cre10.g453600.t2.1 or Cre13.g590500.t1.1 or Cre17.g711150.t1.2

338. linoleate desaturase (18:1(9Z)/18:4(5Z,9Z,12Z,15Z)) (PE)
   2 NADH + O2 + phosphatidylethanolamine (18:1(9Z)/18:3(5Z,9Z,12Z)) => 2 H2O + 2 NAD+ + phosphatidylethanolamine (18:1(9Z)/18:4(5Z,9Z,12Z,15Z))  (cytosol)
   Genes: Cre01.g037600.t1.1 or Cre01.g037650.t1.2 or Cre01.g037700.t1.2 or Cre13.g590500.t1.1 or Cre17.g711150.t1.2

339. oleate desaturase (18:2(9Z,12Z)/18:3(5Z,9Z,12Z)) (PE)
   2 NADH + O2 + phosphatidylethanolamine (18:1(9Z)/18:3(5Z,9Z,12Z)) => 2 H2O + 2 NAD+ + phosphatidylethanolamine (18:2(9Z,12Z)/18:3(5Z,9Z,12Z))  (cytosol)
   Genes: Cre13.g590500.t1.1 or Cre17.g711150.t1.2

340. sulfolipid 2'-O-acyltransferase (2'-18:3(5,9,12,15)/18:1(11Z)/16:0)
   coniferonyl-coa + Sulfoquinovosyldiacylglycerol (1-(11Z)-octadecenoyl,2-hexadecanoyl, 18:1(11Z)/16:0) => 2'-O-all-cis-5,9,12,15-octadecatetraenoyl-sulfoquinovosyldiacylglycerol (2'-18:4(5,9,12,15)/18:1(11Z)/16:0) + CoA  (cytosol)

341. sulfolipid 2'-O-acyltransferase (2'-18:4(5,9,12,15)/18:1(9Z)/16:0)
   coniferonyl-coa + Sulfoquinovosyldiacylglycerol (1-(9Z)-octadecenoyl,2-hexadecanoyl, 18:1(9Z)/16:0) => 2'-O-all-cis-5,9,12,15-octadecatetraenoyl-sulfoquinovosyldiacylglycerol (2'-18:4(5,9,12,15)/18:1(9Z)/16:0) + CoA  (cytosol)

342. oleate desaturase (2'-18:4(5Z,9Z,12Z,15Z)/18:2(9Z,12Z)/16:0)
   2'-O-all-cis-5,9,12,15-octadecatetraenoyl-sulfoquinovosyldiacylglycerol (2'-18:4(5,9,12,15)/18:1(9Z)/16:0) + 2 NADH + O2 => 2'-O-all-cis-5,9,12,15-octadecatetraenoyl-sulfoquinovosyldiacylglycerol (2'-18:4(5,9,12,15)/18:2(9Z,12Z)/16:0) + 2 H2O + 2 NAD+  (cytosol)
   Genes: Cre13.g590500.t1.1 or Cre17.g711150.t1.2 or Cre06.g288650.t1.2

343. linoleate desaturase (2'-18:4(5Z,9Z,12Z,15Z)/18:3(9Z,12Z,15Z)/16:0)
   2'-O-all-cis-5,9,12,15-octadecatetraenoyl-sulfoquinovosyldiacylglycerol (2'-18:4(5,9,12,15)/18:2(9Z,12Z)/16:0) + 2 NADH + O2 => 2'-O-all-cis-5,9,12,15-octadecatetraenoyl-sulfoquinovosyldiacylglycerol (2'-18:4(5,9,12,15)/18:3(9Z,12Z,15Z)/16:0) + 2 H2O + 2 NAD+  (cytosol)
   Genes: Cre01.g037600.t1.1 or Cre01.g037650.t1.2 or Cre01.g037700.t1.2 or Cre13.g590500.t1.1 or Cre17.g711150.t1.2 or Cre06.g288650.t1.2

344. sulfolipid 2'-O-acyltransferase (2'-18:3(5,9,12)/18:1(11Z)/16:0)
   pinolenyl-coa + Sulfoquinovosyldiacylglycerol (1-(11Z)-octadecenoyl,2-hexadecanoyl, 18:1(11Z)/16:0) => 2'-O-all-cis-5,9,12-octadecatrienoyl-sulfoquinovosyldiacylglycerol (2'-18:3(5,9,12)/18:1(11Z)/16:0) + CoA  (cytosol)

345. sulfolipid 2'-O-acyltransferase (2'-18:3(5,9,12)/18:1(9Z)/16:0)
   pinolenyl-coa + Sulfoquinovosyldiacylglycerol (1-(9Z)-octadecenoyl,2-hexadecanoyl, 18:1(9Z)/16:0) => 2'-O-all-cis-5,9,12-octadecatrienoyl-sulfoquinovosyldiacylglycerol (2'-18:3(5,9,12)/18:1(9Z)/16:0) + CoA  (cytosol)

346. oleate desaturase (2'-18:3(5Z,9Z,12Z)/18:2(9Z,12Z)/16:0)
   2'-O-all-cis-5,9,12-octadecatrienoyl-sulfoquinovosyldiacylglycerol (2'-18:3(5,9,12)/18:1(9Z)/16:0) + 2 NADH + O2 => 2'-O-all-cis-5,9,12-octadecatrienoyl-sulfoquinovosyldiacylglycerol (2'-18:3(5,9,12)/18:2(9Z,12Z)/16:0) + 2 H2O + 2 NAD+  (cytosol)
   Genes: Cre13.g590500.t1.1 or Cre17.g711150.t1.2 or Cre06.g288650.t1.2

347. linoleate desaturase (2'-18:3(5Z,9Z,12Z)/18:3(9Z,12Z,15Z)/16:0)
   2'-O-all-cis-5,9,12-octadecatrienoyl-sulfoquinovosyldiacylglycerol (2'-18:3(5,9,12)/18:2(9Z,12Z)/16:0) + 2 NADH + O2 => 2'-O-all-cis-5,9,12-octadecatrienoyl-sulfoquinovosyldiacylglycerol (2'-18:3(5,9,12)/18:3(9Z,12Z,15Z)/16:0) + 2 H2O + 2 NAD+  (cytosol)
   Genes: Cre01.g037600.t1.1 or Cre01.g037650.t1.2 or Cre01.g037700.t1.2 or Cre13.g590500.t1.1 or Cre17.g711150.t1.2 or Cre06.g288650.t1.2

348. UDP-sulfoquinovose synthase, EC 3.13.1.1
   HSO3- + UDP-glucose => H2O + UDP-6-sulfoquinovose  (chloroplast)
   Genes: Cre16.g656400.t1.2